One subsystem of Cecum.out.p_ctg.gfa.seq.fa.len.circular.fa.045 (ParkinsonLab/ChickenGIT_modeling), a genome-scale metabolic model of an organism or community that the file does not name: 7 reactions and 3 genes.

- NAD + 1,2-Ethanediol <-> H+ + NADH + Glycolaldehyde in the cytosol. 1,2-Ethanediol:NAD+ oxidoreductase (EC 1.1.1.77), encoded by Cecum_out_p_ctg_gfa_seq_fa_len_circular__1161995_1160847 or Cecum_out_p_ctg_gfa_seq_fa_len_circular__1209073_1206518. KEGG R01781; MetaNetX MNXR107167.
- Phosphate + Deoxyguanosine <-> deoxyribose-1-phosphate + Guanine in the cytosol. Deoxyguanosine:orthophosphate ribosyltransferase (EC 2.4.2.2, 2.4.2.4), encoded by Cecum_out_p_ctg_gfa_seq_fa_len_circular__1602709_1603887. KEGG R01969; MetaNetX MNXR103346.
- Phosphate + Deoxyuridine <-> Uracil + deoxyribose-1-phosphate in the cytosol. deoxyuridine:orthophosphate 2-deoxy-D-ribosyltransferase (EC 2.4.2.2, 2.4.2.4), encoded by Cecum_out_p_ctg_gfa_seq_fa_len_circular__1602709_1603887. KEGG R02484; MetaNetX MNXR97818.
- Phosphate + Deoxyinosine <-> deoxyribose-1-phosphate + HYXN in the cytosol. Deoxyinosine:orthophosphate ribosyltransferase (EC 2.4.2.2, 2.4.2.4), encoded by Cecum_out_p_ctg_gfa_seq_fa_len_circular__1602709_1603887. KEGG R02748; MetaNetX MNXR103348.
- NAD + 1,2-Propanediol <-> H+ + NADH + L-Lactaldehyde in the cytosol. Propane-1,2-diol:NAD+ oxidoreductase (EC 1.1.1.77), encoded by Cecum_out_p_ctg_gfa_seq_fa_len_circular__1161995_1160847 or Cecum_out_p_ctg_gfa_seq_fa_len_circular__1209073_1206518. KEGG R02257; MetaNetX MNXR107413.
- NAD + (2S)-propane-1,2-diol <-> H+ + NADH + L-Lactaldehyde in the cytosol. (S)-Propane-1,2-diol:NAD+ oxidoreductase (EC 1.1.1.77), encoded by Cecum_out_p_ctg_gfa_seq_fa_len_circular__1161995_1160847 or Cecum_out_p_ctg_gfa_seq_fa_len_circular__1209073_1206518.
- NAD + (R)-1,2-Propanediol <-> H+ + NADH + D-Lactaldehyde in the cytosol. (R)-Propane-1,2-diol:NAD+ oxidoreductase (EC 1.1.1.77), encoded by Cecum_out_p_ctg_gfa_seq_fa_len_circular__1161995_1160847 or Cecum_out_p_ctg_gfa_seq_fa_len_circular__1209073_1206518. KEGG R03080; MetaNetX MNXR95713.

Genes: Cecum_out_p_ctg_gfa_seq_fa_len_circular__1161995_1160847, Cecum_out_p_ctg_gfa_seq_fa_len_circular__1209073_1206518, Cecum_out_p_ctg_gfa_seq_fa_len_circular__1602709_1603887

Subsystem: PWY-8440